Alanine, aspartate and glutamate metabolism in Bulleidia extructa W1219
Subsystem of 679192.3 (emmamglass/ProbioticsAndWomensHealth), a genome-scale metabolic model of Bulleidia extructa W1219. It holds 8 reactions and 7 genes.
The model file names no subsystems; reactions are grouped by the subsystem or pathway that their identifiers have in BiGG, VMH, KEGG or MetaCyc, so a group may be only a fragment of its pathway.
Gene identifiers with a prefix, such as euc:EC1_16070, appear to be sequence matches in KEGG and can belong to other species.

reaction | equation | compartment | EC | gene rule | PMID
L-Aspartate:ammonia ligase (AMP-forming) | L-Aspartate + ATP + NH3 => L-Asparagine + PPi + AMP + 2 H+ | cytosol | 6.3.1.1, 6.3.5.4 | euc:EC1_16070 | -
Alanine--Glyoxylate Aminotransferase | L-Alanine + Glyoxalate <=> Pyruvate + Glycine | cytosol | 2.6.1.44 | paru:CYR75_05580 | -
ALT | 2-Oxoglutarate + L-Alanine <=> Pyruvate + L-Glutamate | cytosol | 2.6.1.2 | lrn:CMV25_06685 | -
Glutamate Dehydrogenase 2 | H2O + NADP + L-Glutamate <=> NADPH + NH3 + 2-Oxoglutarate + H+ | cytosol | 1.4.1.3, 1.4.1.4 | cpro:CPRO_26170 or sulg:FJR48_06345 | -
GOGAT | NADP + 2 L-Glutamate <=> NADPH + 2-Oxoglutarate + L-Glutamine + H+ | cytosol | 1.4.1.13 | sulg:FJR48_06345 | -
GLUN | H2O + L-Glutamine => NH3 + L-Glutamate | cytosol | 3.5.1.2, 3.5.1.38, 6.3.5.4 | haxi:HAALTHF_04080n | -
Glucosamine--Fructose-6-Phosphate Aminotransferase (Isomerizing) | L-Glutamine + D-fructose-6-phosphate <=> L-Glutamate + D-Glucosamine phosphate | cytosol | 2.6.1.16 | mas:Mahau_0167 | -
L-Aspartate ammonia-lyase | L-Aspartate <=> NH3 + Fumarate | cytosol | 3.5.1.38, 4.3.1.1 | - | -